Phenylalanine metabolism in an organism or community that the file does not name
Subsystem of bin62.mdl (vicru93/Community-scale-metabolic-modelling-in-AD), a genome-scale metabolic model of an organism or community that the file does not name. It holds 3 reactions and 13 genes.
The model file names no subsystems; reactions are grouped by the subsystem or pathway that their identifiers have in BiGG, VMH, KEGG or MetaCyc, so a group may be only a fragment of its pathway.

reaction | equation | compartment | EC | gene rule | PMID
acetaldehyde:NAD+ oxidoreductase (CoA-acetylating) | NAD + CoA + Acetaldehyde ⇌ NADH + Acetyl-CoA + H+ | cytosol | 1.2.1.10 | bin62.fa_assembly.RAST.CDS.42 or (bin62.fa_assembly.RAST.CDS.42 and bin62.fa_assembly.RAST.CDS.955 and bin62.fa_assembly.RAST.CDS.955_mRNA) | -
(S)-3-hydroxyacyl-CoA:NAD+ oxidoreductase | NAD + 4 H+ + (3S)-3-Hydroxyadipyl-CoA ⇌ NADH + 3-Oxoadipyl-CoA | cytosol | 1.1.1.157, 1.1.1.35 | bin62.fa_assembly.RAST.CDS.47 | -
L-Phenylalanine:2-oxoglutarate aminotransferase | 2-Oxoglutarate + L-Phenylalanine ⇌ L-Glutamate + Phenylpyruvate | cytosol | 2.6.1.1, 2.6.1.57, 2.6.1.5, 2.6.1.58, 2.6.1.9 | (bin62.fa_assembly.RAST.CDS.1528 and bin62.fa_assembly.RAST.CDS.1410 and bin62.fa_assembly.RAST.CDS.429_mRNA and bin62.fa_assembly.RAST.CDS.1644 and bin62.fa_assembly.RAST.CDS.1644_mRNA and bin62.fa_assembly.RAST.CDS.429 and bin62.fa_assembly.RAST.CDS.1528_mRNA) or bin62.fa_assembly.RAST.CDS.1410 or (bin62.fa_assembly.RAST.CDS.486_mRNA and bin62.fa_assembly.RAST.CDS.486) | -

Genes: bin62.fa_assembly.RAST.CDS.42, bin62.fa_assembly.RAST.CDS.955, bin62.fa_assembly.RAST.CDS.955_mRNA, bin62.fa_assembly.RAST.CDS.47, bin62.fa_assembly.RAST.CDS.1528, bin62.fa_assembly.RAST.CDS.1410, bin62.fa_assembly.RAST.CDS.429_mRNA, bin62.fa_assembly.RAST.CDS.1644, bin62.fa_assembly.RAST.CDS.1644_mRNA, bin62.fa_assembly.RAST.CDS.429, bin62.fa_assembly.RAST.CDS.1528_mRNA, bin62.fa_assembly.RAST.CDS.486_mRNA, bin62.fa_assembly.RAST.CDS.486